stearate biosynthesis II (bacteria and plants) in an organism or community that the file does not name
Subsystem of Rectum.out.p_ctg.gfa.seq.fa.len.circular.fa.179 (ParkinsonLab/ChickenGIT_modeling), a genome-scale metabolic model of an organism or community that the file does not name. It holds 84 reactions and 7 genes.

1. Butanoate:CoA ligase (AMP-forming), EC 6.2.1.3
   ATP + CoA + Butyrate -> PPi + H+ + AMP + Butyryl-CoA  (cytosol)

2. Palmitate:CoA ligase (AMP-forming), EC 6.2.1.3
   ATP + CoA + Palmitate -> PPi + H+ + AMP + Palmitoyl-CoA  (cytosol)

3. FACOAL140(ISO), EC 6.2.1.3
   ATP + CoA + fa1 -> PPi + AMP + fa1coa  (cytosol)

4. FACOAL150(anteiso), EC 6.2.1.3
   ATP + CoA + fa4 -> PPi + AMP + fa4coa  (cytosol)

5. FACOAL150(ISO), EC 6.2.1.3
   ATP + CoA + fa3 -> PPi + AMP + fa3coa  (cytosol)

6. FACOAL160(ISO), EC 6.2.1.3
   ATP + CoA + fa6 -> PPi + AMP + fa6coa  (cytosol)

7. FACOAL170(anteiso), EC 6.2.1.3
   ATP + CoA + fa12 -> PPi + AMP + fa12coa  (cytosol)

8. FACOAL170(ISO), EC 6.2.1.3
   ATP + CoA + fa11 -> PPi + AMP + fa11coa  (cytosol)

9. Dodecanoyl-[acyl-carrier protein]:malonyl-CoA C-acyltransferase(decarboxylating, oxoacyl- and enoyl-reducing), EC 1.3.1.9
   H+ + NADH + (2E)-Dodecenoyl-[acp] -> NAD + Dodecanoyl-ACP  (cytosol)
   Genes: Rectum_out_p_ctg_gfa_seq_fa_len_circular_1523221_1524564 or Rectum_out_p_ctg_gfa_seq_fa_len_circular_24886_24122 or Rectum_out_p_ctg_gfa_seq_fa_len_circular_287271_285607 or Rectum_out_p_ctg_gfa_seq_fa_len_circular_32151_31408

10. dodecanoyl-[acyl-carrier-protein]:malonyl-[acyl-carrier-protein] C-acyltransferase (decarboxylating), EC 2.3.1.179, 2.3.1.41
   H+ + Dodecanoyl-ACP + Malonyl-acyl-carrierprotein- -> CO2 + 3-oxotetradecanoyl-acp + ACP  (cytosol)
   Genes: Rectum_out_p_ctg_gfa_seq_fa_len_circular_1523221_1524564 or Rectum_out_p_ctg_gfa_seq_fa_len_circular_287271_285607 or Rectum_out_p_ctg_gfa_seq_fa_len_circular_31239_30016 or Rectum_out_p_ctg_gfa_seq_fa_len_circular_32151_31408 or Rectum_out_p_ctg_gfa_seq_fa_len_circular_36467_35568

11. Dodecanoyl-[acyl-carrier-protein] hydrolase, EC 3.1.2.21
   H2O + Dodecanoyl-ACP -> H+ + ACP + ddca  (cytosol)
   Genes: Rectum_out_p_ctg_gfa_seq_fa_len_circular_703310_705469

12. acyl-coenzyme A ligase, EC 6.2.1.3
   ATP + CoA + ddca -> PPi + H+ + AMP + Lauroyl-CoA  (cytosol)

13. (3R)-3-Hydroxybutanoyl-[acyl-carrier-protein] hydro-lyase, EC 4.2.1.59, 4.2.1.58, 4.2.1.60, 4.2.1.61
   (R)-3-Hydroxybutanoyl-[acyl-carrier protein] -> H2O + But-2-enoyl-[acyl-carrier protein]  (cytosol)

14. Butyryl-[acyl-carrier protein]:malonyl-CoA C-acyltransferase(decarboxylating, oxoacyl- and enoyl-reducing), EC 1.3.1.9
   H+ + NADH + But-2-enoyl-[acyl-carrier protein] -> NAD + Butyryl-ACP  (cytosol)
   Genes: Rectum_out_p_ctg_gfa_seq_fa_len_circular_1523221_1524564 or Rectum_out_p_ctg_gfa_seq_fa_len_circular_24886_24122 or Rectum_out_p_ctg_gfa_seq_fa_len_circular_287271_285607 or Rectum_out_p_ctg_gfa_seq_fa_len_circular_32151_31408

15. butyryl-[acyl-carrier protein]:malonyl-[acyl-carrier-protein] C-acyltransferase (decarboxylating), EC 2.3.1.179, 2.3.1.41
   H+ + Butyryl-ACP + Malonyl-acyl-carrierprotein- -> CO2 + 3-Oxohexanoyl-[acp] + ACP  (cytosol)
   Genes: Rectum_out_p_ctg_gfa_seq_fa_len_circular_1523221_1524564 or Rectum_out_p_ctg_gfa_seq_fa_len_circular_287271_285607 or Rectum_out_p_ctg_gfa_seq_fa_len_circular_31239_30016 or Rectum_out_p_ctg_gfa_seq_fa_len_circular_32151_31408 or Rectum_out_p_ctg_gfa_seq_fa_len_circular_36467_35568

16. 3-hydroxyacyl-[acyl-carrier-protein] dehydratase (n-C4:0), EC 4.2.1.59, 4.2.1.58, 4.2.1.60, 4.2.1.61
   (R)-3-Hydroxyacyl-[acyl-carrier protein] <-> H2O + But-2-enoyl-[acyl-carrier protein]  (cytosol)

17. (3R)-3-Hydroxybutanoyl-[acyl-carrier-protein] hydro-lyase, EC 2.3.1.85, 2.3.1.86
   D-3-Hydroxyhexanoyl-[acp] <-> H2O + (2E)-Hexenoyl-[acp]  (cytosol)
   Genes: Rectum_out_p_ctg_gfa_seq_fa_len_circular_1523221_1524564 or Rectum_out_p_ctg_gfa_seq_fa_len_circular_287271_285607 or Rectum_out_p_ctg_gfa_seq_fa_len_circular_32151_31408

18. Hexanoyl-[acyl-carrier protein]:malonyl-CoA C-acyltransferase(decarboxylating, oxoacyl- and enoyl-reducing), EC 1.3.1.9
   H+ + NADH + (2E)-Hexenoyl-[acp] -> NAD + Hexanoyl-ACP  (cytosol)
   Genes: Rectum_out_p_ctg_gfa_seq_fa_len_circular_1523221_1524564 or Rectum_out_p_ctg_gfa_seq_fa_len_circular_24886_24122 or Rectum_out_p_ctg_gfa_seq_fa_len_circular_287271_285607 or Rectum_out_p_ctg_gfa_seq_fa_len_circular_32151_31408

19. hexanoyl-[acyl-carrier protein]:malonyl-[acyl-carrier-protein] C-acyltransferase (decarboxylating), EC 2.3.1.179, 2.3.1.41
   H+ + Hexanoyl-ACP + Malonyl-acyl-carrierprotein- -> CO2 + 3-oxooctanoyl-acp + ACP  (cytosol)
   Genes: Rectum_out_p_ctg_gfa_seq_fa_len_circular_1523221_1524564 or Rectum_out_p_ctg_gfa_seq_fa_len_circular_287271_285607 or Rectum_out_p_ctg_gfa_seq_fa_len_circular_31239_30016 or Rectum_out_p_ctg_gfa_seq_fa_len_circular_32151_31408 or Rectum_out_p_ctg_gfa_seq_fa_len_circular_36467_35568

20. (3R)-3-Hydroxypalmitoyl-[acyl-carrier-protein] hydro-lyase, EC 2.3.1.85, 2.3.1.86
   R-3-hydroxypalmitoyl-acyl-carrierprotein- <-> H2O + (2E)-Hexadecenoyl-[acp]  (cytosol)
   Genes: Rectum_out_p_ctg_gfa_seq_fa_len_circular_1523221_1524564 or Rectum_out_p_ctg_gfa_seq_fa_len_circular_287271_285607 or Rectum_out_p_ctg_gfa_seq_fa_len_circular_32151_31408

21. Hexadecanoyl-[acyl-carrier protein]:malonyl-CoA C-acyltransferase(decarboxylating, oxoacyl- and enoyl-reducing), EC 1.3.1.9
   H+ + NADH + (2E)-Hexadecenoyl-[acp] -> NAD + hexadecanoyl-acp  (cytosol)
   Genes: Rectum_out_p_ctg_gfa_seq_fa_len_circular_1523221_1524564 or Rectum_out_p_ctg_gfa_seq_fa_len_circular_24886_24122 or Rectum_out_p_ctg_gfa_seq_fa_len_circular_287271_285607 or Rectum_out_p_ctg_gfa_seq_fa_len_circular_32151_31408

22. trans hexadecenoyl-[acp] reductase, EC 1.3.1.9
   H+ + NADH + (2E)-Hexadecenoyl-[acp] -> NAD + Palmitoyl-ACP  (cytosol)
   Genes: Rectum_out_p_ctg_gfa_seq_fa_len_circular_24886_24122

23. 3-oxoacyl-[acyl-carrier-protein] synthase (n-C18:0), EC 2.3.1.179, 2.3.1.41
   H+ + Malonyl-acyl-carrierprotein- + Palmitoyl-ACP -> CO2 + ACP + 3-Oxooctadecanoyl-[acyl-carrier protein]  (cytosol)
   Genes: Rectum_out_p_ctg_gfa_seq_fa_len_circular_31239_30016

24. (3R)-3-Hydroxybutanoyl-[acyl-carrier-protein] hydro-lyase, EC 2.3.1.85, 2.3.1.86
   (R)-3-Hydroxydecanoyl-[acyl-carrier protein] <-> H2O + (2E)-Decenoyl-[acp]  (cytosol)
   Genes: Rectum_out_p_ctg_gfa_seq_fa_len_circular_1523221_1524564 or Rectum_out_p_ctg_gfa_seq_fa_len_circular_287271_285607 or Rectum_out_p_ctg_gfa_seq_fa_len_circular_32151_31408

25. Decanoyl-[acyl-carrier protein]:malonyl-CoA C-acyltransferase(decarboxylating, oxoacyl- and enoyl-reducing), EC 1.3.1.9
   H+ + NADH + (2E)-Decenoyl-[acp] -> NAD + Decanoyl-ACP  (cytosol)
   Genes: Rectum_out_p_ctg_gfa_seq_fa_len_circular_1523221_1524564 or Rectum_out_p_ctg_gfa_seq_fa_len_circular_24886_24122 or Rectum_out_p_ctg_gfa_seq_fa_len_circular_287271_285607 or Rectum_out_p_ctg_gfa_seq_fa_len_circular_32151_31408

26. Decanoyl-[acyl-carrier protein]:malonyl-[acyl-carrier-protein] C-acyltransferase (decarboxylating), EC 2.3.1.179, 2.3.1.41
   H+ + Decanoyl-ACP + Malonyl-acyl-carrierprotein- -> CO2 + 3-oxododecanoyl-acp + ACP  (cytosol)
   Genes: Rectum_out_p_ctg_gfa_seq_fa_len_circular_1523221_1524564 or Rectum_out_p_ctg_gfa_seq_fa_len_circular_287271_285607 or Rectum_out_p_ctg_gfa_seq_fa_len_circular_31239_30016 or Rectum_out_p_ctg_gfa_seq_fa_len_circular_32151_31408 or Rectum_out_p_ctg_gfa_seq_fa_len_circular_36467_35568

27. fatty-acyl-ACP hydrolase, EC 3.1.2.14
   H2O + Decanoyl-ACP -> H+ + ACP + Decanoate  (cytosol)

28. fatty-acid--CoA ligase (decanoate), peroxisomal, EC 6.2.1.3
   ATP + CoA + Decanoate -> PPi + H+ + AMP + Decanoyl-CoA  (cytosol)

29. (3R)-3-Hydroxybutanoyl-[acyl-carrier-protein] hydro-lyase, EC 2.3.1.85, 2.3.1.86
   (R)-3-Hydroxyoctanoyl-[acyl-carrier protein] -> H2O + (2E)-Octenoyl-[acp]  (cytosol)
   Genes: Rectum_out_p_ctg_gfa_seq_fa_len_circular_1523221_1524564 or Rectum_out_p_ctg_gfa_seq_fa_len_circular_287271_285607 or Rectum_out_p_ctg_gfa_seq_fa_len_circular_32151_31408

30. Octanoyl-[acyl-carrier protein]:malonyl-CoA C-acyltransferase(decarboxylating, oxoacyl- and enoyl-reducing), EC 1.3.1.9
   H+ + NADH + (2E)-Octenoyl-[acp] -> NAD + Octanoyl-ACP  (cytosol)
   Genes: Rectum_out_p_ctg_gfa_seq_fa_len_circular_1523221_1524564 or Rectum_out_p_ctg_gfa_seq_fa_len_circular_24886_24122 or Rectum_out_p_ctg_gfa_seq_fa_len_circular_287271_285607 or Rectum_out_p_ctg_gfa_seq_fa_len_circular_32151_31408

31. Octanoyl-[acyl-carrier protein]:malonyl-[acyl-carrier-protein] C-acyltransferase (decarboxylating), EC 2.3.1.179, 2.3.1.41
   H+ + Octanoyl-ACP + Malonyl-acyl-carrierprotein- -> CO2 + 3-oxodecanoyl-acp + ACP  (cytosol)
   Genes: Rectum_out_p_ctg_gfa_seq_fa_len_circular_1523221_1524564 or Rectum_out_p_ctg_gfa_seq_fa_len_circular_287271_285607 or Rectum_out_p_ctg_gfa_seq_fa_len_circular_31239_30016 or Rectum_out_p_ctg_gfa_seq_fa_len_circular_32151_31408 or Rectum_out_p_ctg_gfa_seq_fa_len_circular_36467_35568

32. fatty-acyl-ACP hydrolase, EC 3.1.2.14
   H2O + Octanoyl-ACP -> H+ + ACP + octanoate  (cytosol)

33. octanoyl-CoA ligase, EC 6.2.1.3
   ATP + CoA + octanoate -> PPi + H+ + AMP + Octanoyl-CoA  (cytosol)

34. (3R)-3-Hydroxypalmitoyl-[acyl-carrier-protein] hydro-lyase, EC 2.3.1.85, 2.3.1.86
   HMA <-> H2O + (2E)-Tetradecenoyl-[acp]  (cytosol)
   Genes: Rectum_out_p_ctg_gfa_seq_fa_len_circular_1523221_1524564 or Rectum_out_p_ctg_gfa_seq_fa_len_circular_287271_285607 or Rectum_out_p_ctg_gfa_seq_fa_len_circular_32151_31408

35. Tetradecanoyl-[acyl-carrier protein]:malonyl-CoA C-acyltransferase(decarboxylating, oxoacyl- and enoyl-reducing), EC 1.3.1.9
   H+ + NADH + (2E)-Tetradecenoyl-[acp] -> NAD + Myristoyl-ACP  (cytosol)
   Genes: Rectum_out_p_ctg_gfa_seq_fa_len_circular_1523221_1524564 or Rectum_out_p_ctg_gfa_seq_fa_len_circular_24886_24122 or Rectum_out_p_ctg_gfa_seq_fa_len_circular_287271_285607 or Rectum_out_p_ctg_gfa_seq_fa_len_circular_32151_31408

36. Tetradecanoyl-[acyl-carrier protein]:malonyl-[acyl-carrier-protein] C-acyltransferase (decarboxylating), EC 2.3.1.179, 2.3.1.41
   H+ + Myristoyl-ACP + Malonyl-acyl-carrierprotein- -> CO2 + 3-oxohexadecanoyl-acp + ACP  (cytosol)
   Genes: Rectum_out_p_ctg_gfa_seq_fa_len_circular_1523221_1524564 or Rectum_out_p_ctg_gfa_seq_fa_len_circular_287271_285607 or Rectum_out_p_ctg_gfa_seq_fa_len_circular_31239_30016 or Rectum_out_p_ctg_gfa_seq_fa_len_circular_32151_31408 or Rectum_out_p_ctg_gfa_seq_fa_len_circular_36467_35568

37. fatty-acyl-ACP hydrolase, EC 3.1.2.14
   H2O + Myristoyl-ACP -> H+ + ACP + Myristic acid  (cytosol)

38. acyl-coenzyme A ligase, EC 6.2.1.3
   ATP + CoA + Myristic acid -> PPi + H+ + AMP + Myristoyl-CoA  (cytosol)

39. acyl-[acyl-carrier-protein]:NAD+ oxidoreductase, EC 1.3.1.9
   H+ + NADH + trans-2,3-Dehydroacyl-[acyl-carrier protein] -> NAD + Acyl-[acyl-carrier protein]  (cytosol)
   Genes: Rectum_out_p_ctg_gfa_seq_fa_len_circular_24886_24122

40. (3R)-3-Hydroxypalmitoyl-[acyl-carrier protein] hydro-lyase, EC 4.2.1.59, 4.2.1.58, 4.2.1.60, 4.2.1.61
   R-3-hydroxypalmitoyl-acyl-carrierprotein- <-> H2O + 2-Hexadecenoyl-[acyl-carrier protein]  (cytosol)

41. rxn07579, EC 1.3.1.9
   H+ + NADH + (2E)-Octadecenoyl-[acp] -> NAD + Stearoyl-[acyl-carrier protein]  (cytosol)
   Genes: Rectum_out_p_ctg_gfa_seq_fa_len_circular_24886_24122

42. RXN-9548, EC 3.1.2.14
   H2O + Stearoyl-[acyl-carrier protein] -> H+ + ACP + ocdca  (cytosol)

43. acyl-coenzyme A ligase, EC 6.2.1.3
   ATP + CoA + ocdca -> PPi + H+ + AMP + strcoa  (cytosol)

44. 3-hydroxyacyl-[acyl-carrier-protein] dehydratase (n-C12:1), EC 4.2.1.59, 4.2.1.58, 4.2.1.60, 4.2.1.61
   (R)-3-hydroxy-cis-dodec-5-enoyl-[acyl-carrier protein] -> H2O + trans-3-cis-5-dodecenoyl-[acyl-carrier protein]  (cytosol)

45. enoyl-[acyl-carrier-protein] reductase (NADH) (n-C12:1), EC 1.3.1.9
   H+ + NADH + trans-3-cis-5-dodecenoyl-[acyl-carrier protein] <-> NAD + cis-dodec-5-enoyl-[acyl-carrier protein]  (cytosol)
   Genes: Rectum_out_p_ctg_gfa_seq_fa_len_circular_24886_24122

46. 3-oxoacyl-[acyl-carrier-protein] synthase (n-C14:1), EC 2.3.1.179, 2.3.1.41
   H+ + Malonyl-acyl-carrierprotein- + cis-dodec-5-enoyl-[acyl-carrier protein] -> CO2 + ACP + 3-oxo-cis-myristol-7-eoyl-[acyl-carrier protein]  (cytosol)
   Genes: Rectum_out_p_ctg_gfa_seq_fa_len_circular_31239_30016

47. 3-hydroxyacyl-[acyl-carrier-protein] dehydratase (n-C14:1), EC 4.2.1.59, 4.2.1.58, 4.2.1.60, 4.2.1.61
   (R)-3-hydroxy-cis-myristol-7-eoyl-[acyl-carrier protein] -> H2O + trans-3-cis-7-myristoleoyl-[acyl-carrier protein]  (cytosol)

48. enoyl-[acyl-carrier-protein] reductase (NADH) (n-C14:1), EC 1.3.1.9
   H+ + NADH + trans-3-cis-7-myristoleoyl-[acyl-carrier protein] <-> NAD + Tetradecenoyl-ACP  (cytosol)
   Genes: Rectum_out_p_ctg_gfa_seq_fa_len_circular_24886_24122

49. 3-oxoacyl-[acyl-carrier-protein] synthase (n-C16:1), EC 2.3.1.179, 2.3.1.41
   H+ + Malonyl-acyl-carrierprotein- + Tetradecenoyl-ACP -> CO2 + ACP + 3-oxo-cis-palm-9-eoyl-[acyl-carrier protein]  (cytosol)
   Genes: Rectum_out_p_ctg_gfa_seq_fa_len_circular_31239_30016

50. 3-hydroxyacyl-[acyl-carrier-protein] dehydratase (n-C16:1), EC 4.2.1.59, 4.2.1.58, 4.2.1.60, 4.2.1.61
   (R)-3-hydroxy-cis-palm-9-eoyl-[acyl-carrier protein] -> H2O + trans-3-cis-9-palmitoleoyl-[acyl-carrier protein]  (cytosol)

51. enoyl-[acyl-carrier-protein] reductase (NADH) (n-C16:1), EC 1.3.1.9
   H+ + NADH + trans-3-cis-9-palmitoleoyl-[acyl-carrier protein] <-> NAD + Hexadecenoyl-ACP  (cytosol)
   Genes: Rectum_out_p_ctg_gfa_seq_fa_len_circular_24886_24122

52. 3-oxoacyl-[acyl-carrier-protein] synthase (n-C18:1), EC 2.3.1.179, 2.3.1.41
   H+ + Malonyl-acyl-carrierprotein- + Hexadecenoyl-ACP -> CO2 + ACP + 3-oxo-cis-vacc-11-enoyl-[acyl-carrier protein]  (cytosol)
   Genes: Rectum_out_p_ctg_gfa_seq_fa_len_circular_31239_30016

53. 3-hydroxyacyl-[acyl-carrier-protein] dehydratase (n-C18:0), EC 4.2.1.59, 4.2.1.58, 4.2.1.60, 4.2.1.61
   R-3-Hydroxyoctadecanoyl-acyl-carrierprotein- -> H2O + trans-octadec-2-enoyl-[acyl-carrier protein]  (cytosol)

54. 3-hydroxyacyl-[acyl-carrier-protein] dehydratase (n-C18:1), EC 4.2.1.59, 4.2.1.58, 4.2.1.60, 4.2.1.61
   (R)-3-hydroxy-cis-vacc-11-enoyl-[acyl-carrier protein] -> H2O + trans-3-cis-11-vacceoyl-[acyl-carrier protein]  (cytosol)

55. enoyl-[acyl-carrier-protein] reductase (NADH) (n-C18:1), EC 1.3.1.9
   H+ + NADH + trans-3-cis-11-vacceoyl-[acyl-carrier protein] <-> NAD + Octadecenoyl-ACP  (cytosol)
   Genes: Rectum_out_p_ctg_gfa_seq_fa_len_circular_24886_24122

56. 3-oxoacyl-[acyl-carrier-protein] synthase (n-C12:1), EC 2.3.1.179, 2.3.1.41
   H+ + Malonyl-acyl-carrierprotein- + cis-dec-3-enoyl-[acyl-carrier protein] -> CO2 + ACP + 3-oxo-cis-dodec-5-enoyl-[acyl-carrier protein]  (cytosol)
   Genes: Rectum_out_p_ctg_gfa_seq_fa_len_circular_31239_30016

57. fatty-acid-CoA ligase (decanoate transport via vectoral Co-A coupling), EC 6.2.1.3
   ATP [cytosol] + CoA [cytosol] + H+ [extracellular space] + Decanoate [extracellular space] -> PPi [cytosol] + 2 H+ [cytosol] + AMP [cytosol] + Decanoyl-CoA [cytosol]

58. fatty-acid-CoA ligase (dodecanoate transport via vectoral Co-A coupling), EC 6.2.1.3
   ATP [cytosol] + CoA [cytosol] + H+ [extracellular space] + ddca [extracellular space] -> PPi [cytosol] + 2 H+ [cytosol] + AMP [cytosol] + Lauroyl-CoA [cytosol]

59. fatty-acid-CoA ligase (tetradecanoate transport via vectoral Co-A coupling), EC 6.2.1.3
   ATP [cytosol] + CoA [cytosol] + H+ [extracellular space] + Myristic acid [extracellular space] -> PPi [cytosol] + 2 H+ [cytosol] + AMP [cytosol] + Myristoyl-CoA [cytosol]

60. fatty-acid-CoA ligase (tetradecenoate transport via vectoral Co-A coupling), EC 6.2.1.3
   ATP [cytosol] + CoA [cytosol] + H+ [extracellular space] + tetradecenoate [extracellular space] -> PPi [cytosol] + H+ [cytosol] + AMP [cytosol] + Tetradecenoyl-CoA [cytosol]

61. fatty-acid-CoA ligase (hexadecanoate transport via vectoral Co-A coupling), EC 6.2.1.3
   ATP [cytosol] + CoA [cytosol] + H+ [extracellular space] + Palmitate [extracellular space] -> PPi [cytosol] + 2 H+ [cytosol] + AMP [cytosol] + Palmitoyl-CoA [cytosol]

62. fatty-acid-CoA ligase (hexadecenoate transport via vectoral Co-A coupling), EC 6.2.1.3
   ATP [cytosol] + CoA [cytosol] + H+ [extracellular space] + hexadecenoate [extracellular space] -> PPi [cytosol] + H+ [cytosol] + AMP [cytosol] + Hexadecenoyl-CoA [cytosol]

63. fatty-acid-CoA ligase (octadecanoate transport via vectoral Co-A coupling), EC 6.2.1.3
   ATP [cytosol] + CoA [cytosol] + H+ [extracellular space] + ocdca [extracellular space] -> PPi [cytosol] + 2 H+ [cytosol] + AMP [cytosol] + strcoa [cytosol]

64. fatty-acid-CoA ligase (octadecenoate transport via vectoral Co-A coupling), EC 6.2.1.3
   ATP [cytosol] + CoA [cytosol] + H+ [extracellular space] + octadecenoate [extracellular space] -> PPi [cytosol] + H+ [cytosol] + AMP [cytosol] + Octadecenoyl-CoA [cytosol]

65. fatty-acid-CoA ligase (hexanoate transport via vectoral Co-A coupling), EC 6.2.1.3
   ATP [cytosol] + CoA [cytosol] + H+ [extracellular space] + Hexanoate [extracellular space] -> PPi [cytosol] + 2 H+ [cytosol] + AMP [cytosol] + Hexanoyl-CoA [cytosol]

66. fatty-acid-CoA ligase (octanoate transport via vectoral Co-A coupling), EC 6.2.1.3
   ATP [cytosol] + CoA [cytosol] + H+ [extracellular space] + octanoate [extracellular space] -> PPi [cytosol] + 2 H+ [cytosol] + AMP [cytosol] + Octanoyl-CoA [cytosol]

67. fatty-acid--CoA ligase (octadecynoate), EC 6.2.1.3
   ATP + CoA + octadecynoate -> PPi + AMP + Octadecynoyl-CoA  (cytosol)

68. fatty-acyl-ACP hydrolase, EC 3.1.2.14
   H2O + Octadecanoyl-ACP -> H+ + ACP + ocdca  (cytosol)

69. fatty-acid--CoA ligase (Iso-C16:1), EC 6.2.1.3
   ATP + CoA + Fatty acid (Iso-C16:1) <-> PPi + H+ + AMP + Iso-C16:1 CoA  (cytosol)

70. fatty-acid--CoA ligase (anteiso-C17:1), EC 6.2.1.3
   ATP + CoA + Fatty acid (Anteiso-C17:1) <-> PPi + H+ + AMP + Anteiso-C17:1 CoA  (cytosol)

71. fatty-acid--CoA ligase (Iso-C17:1), EC 6.2.1.3
   ATP + CoA + Fatty acid (Iso-C17:1) <-> PPi + H+ + AMP + Iso-C17:1 CoA  (cytosol)

72. fatty-acid--CoA ligase (Iso-C14:0), EC 6.2.1.3
   ATP + CoA + fa1 -> PPi + AMP + Iso-C14:0 CoA  (cytosol)

73. fatty-acid--CoA ligase (anteiso-C15:0), EC 6.2.1.3
   ATP + CoA + fa4 -> PPi + AMP + Anteiso-C15:0 CoA  (cytosol)

74. fatty-acid--CoA ligase (Iso-C15:0), EC 6.2.1.3
   ATP + CoA + fa3 -> PPi + AMP + Iso-C15:0 CoA  (cytosol)

75. fatty-acid--CoA ligase (Iso-C16:0), EC 6.2.1.3
   ATP + CoA + fa6 -> PPi + AMP + Iso-C16:0 CoA  (cytosol)

76. fatty-acid--CoA ligase (Iso-C17:0), EC 6.2.1.3
   ATP + CoA + fa11 -> PPi + AMP + Iso-C17:0 CoA  (cytosol)

77. acyl coa transferase (c18:1(c9)), EC 6.2.1.3
   ATP + CoA + Oleate -> PPi + H+ + AMP + cis-octadec-9-enoyl-coa  (cytosol)

78. b-ketoacyl synthetase (Iso-C14:0), EC 2.3.1.179, 2.3.1.41
   12 H+ + 8 NADPH + 4 Malonyl-acyl-carrierprotein- + Iso-C6:0 ACP -> 4 H2O + 4 CO2 + 8 NADP + 4 ACP + Iso-C14:0 ACP  (cytosol)
   Genes: Rectum_out_p_ctg_gfa_seq_fa_len_circular_31239_30016

79. b-ketoacyl synthetase (Iso-C15:0), EC 2.3.1.179, 2.3.1.41
   12 H+ + 8 NADPH + 4 Malonyl-acyl-carrierprotein- + Iso-C7:0 ACP -> 4 H2O + 4 CO2 + 8 NADP + 4 ACP + iso-C15:0 ACP  (cytosol)
   Genes: Rectum_out_p_ctg_gfa_seq_fa_len_circular_31239_30016

80. b-ketoacyl synthetase (C15:0), EC 2.3.1.179, 2.3.1.41
   15 H+ + 10 NADPH + 5 Malonyl-acyl-carrierprotein- + Fatty Acid (n-C5:0 ACP) -> 5 H2O + 5 CO2 + 10 NADP + 5 ACP + pentadecanoyl-ACP (n-C15:0ACP)  (cytosol)
   Genes: Rectum_out_p_ctg_gfa_seq_fa_len_circular_31239_30016

81. b-ketoacyl synthetase (Iso-C16:0), EC 2.3.1.179, 2.3.1.41
   15 H+ + 10 NADPH + 5 Malonyl-acyl-carrierprotein- + Iso-C6:0 ACP -> 5 H2O + 5 CO2 + 10 NADP + 5 ACP + Iso-C16:0 ACP  (cytosol)
   Genes: Rectum_out_p_ctg_gfa_seq_fa_len_circular_31239_30016

82. b-ketoacyl synthetase (C17:0), EC 2.3.1.179, 2.3.1.41
   18 H+ + 12 NADPH + 6 Malonyl-acyl-carrierprotein- + Fatty Acid (n-C5:0 ACP) -> 6 H2O + 6 CO2 + 12 NADP + 6 ACP + heptadecanoyl-ACP (n-C17:0ACP)  (cytosol)
   Genes: Rectum_out_p_ctg_gfa_seq_fa_len_circular_31239_30016

83. MALONYL-ACPDECARBOX-RXN, EC 2.3.1.179, 2.3.1.41
   H+ + Malonyl-acyl-carrierprotein- -> CO2 + Acetyl-ACP  (cytosol)
   Genes: Rectum_out_p_ctg_gfa_seq_fa_len_circular_31239_30016

84. Acyl-[acyl-carrier-protein]:malonyl-[acyl-carrier-protein] C-acyltransferase (decarboxylating), EC 2.3.1.179, 2.3.1.41
   H+ + Malonyl-acyl-carrierprotein- + Acetyl-ACP -> CO2 + Acetoacetyl-ACP + ACP  (cytosol)
   Genes: Rectum_out_p_ctg_gfa_seq_fa_len_circular_1523221_1524564 or Rectum_out_p_ctg_gfa_seq_fa_len_circular_287271_285607 or Rectum_out_p_ctg_gfa_seq_fa_len_circular_31239_30016 or Rectum_out_p_ctg_gfa_seq_fa_len_circular_32151_31408 or Rectum_out_p_ctg_gfa_seq_fa_len_circular_36467_35568

Genes: Rectum_out_p_ctg_gfa_seq_fa_len_circular_1523221_1524564, Rectum_out_p_ctg_gfa_seq_fa_len_circular_24886_24122, Rectum_out_p_ctg_gfa_seq_fa_len_circular_287271_285607, Rectum_out_p_ctg_gfa_seq_fa_len_circular_32151_31408, Rectum_out_p_ctg_gfa_seq_fa_len_circular_31239_30016, Rectum_out_p_ctg_gfa_seq_fa_len_circular_36467_35568, Rectum_out_p_ctg_gfa_seq_fa_len_circular_703310_705469